One subsystem of Lactobacillus plantarum strain FlyG8.1.1 (Tjmoutinho/Lactobacillus), a genome-scale metabolic model of Lactiplantibacillus plantarum: 7 reactions and 6 genes.
The model file names no subsystems; reactions are grouped by the subsystem or pathway that their identifiers have in BiGG, VMH, KEGG or MetaCyc, so a group may be only a fragment of its pathway.

1. UDP-N-acetylmuramoyl-L-alanyl-D-glutamate:L-lysine gamma-ligase (ADP-forming), EC 6.3.2.7
   ATP + L-Lysine + UDP-N-acetylmuramoyl-L-alanyl-D-glutamate <-> ADP + Phosphate + H+ + UDP-N-acetylmuramoyl-L-alanyl-D-glutamyl-L-lysine  (cytosol)
   Genes: 1590_._604_._peg_._309

2. Undecaprenyl-diphosphate phosphohydrolase, EC 3.6.1.27
   H2O + Bactoprenyl diphosphate -> Phosphate + 2 H+ + Undecaprenylphosphate  (cytosol)
   Genes: 1590_._604_._peg_._2129

3. UDPMurAc(oyl-L-Ala-D-gamma-Glu-L-Lys-D-Ala-D-Ala):undecaprenyl-phosphate phospho-N-acetylmuramoyl-pentapeptide-transferase, EC 2.7.8.13
   Undecaprenylphosphate + UDPMurAc(oyl-L-Ala-D-gamma-Glu-L-Lys-D-Ala-D-Ala) <-> UMP + MurAc(oyl-L-Ala-D-gamma-Glu-L-Lys-D-Ala-D-Ala)-diphospho- undecaprenol  (cytosol)
   Genes: 1590_._604_._peg_._1774

4. UDP-N-acetylmuramoyl-L-alanyl-gamma-D-glutamyl-meso-2,6-diaminopimeloyl-D-alanyl-D-alanine:undecaprenyl-phosphate phospho-N-acetylmuramoyl-pentapeptide-transferase, EC 2.7.8.13
   Undecaprenylphosphate + UDP-N-acetylmuramoyl-L-alanyl-D-glutamyl-6-carboxy-L-lysyl-D-alanyl- D-alanine <-> UMP + Undecaprenyl-diphospho-N-acetylmuramoyl-L-alanyl-D-glutamyl-meso-2-6-diaminopimeloyl-D-alanyl-D-alanine  (cytosol)
   Genes: 1590_._604_._peg_._1774

5. UDP-N-acetyl-D-glucosamine:undecaprenyl-diphospho-N-acetylmuramoyl-L-alanyl-gamma-D-glutamyl-meso-2,6-diaminopimeloyl-D-alanyl-D-alanine 4-beta-N-acetylglucosaminlytransferase, EC 2.4.1.227
   UDP-N-acetylglucosamine + Undecaprenyl-diphospho-N-acetylmuramoyl-L-alanyl-D-glutamyl-meso-2-6-diaminopimeloyl-D-alanyl-D-alanine <-> UDP + Undecaprenyl-diphospho-N-acetylmuramoyl--N-acetylglucosamine-L-ala-D-glu-meso-2-6-diaminopimeloyl-D-ala-D-ala  (cytosol)
   Genes: 1590_._604_._peg_._1772

6. UDP-N-acetyl-D-glucosamine:N-acetyl-alpha-D-muramyl(oyl-L-Ala-gamma-D-Glu-L-Lys-D-Ala-D-Ala)-diphosphoundecaprenol 4-beta-N-acetylglucosaminlytransferase, EC 2.4.1.227
   UDP-N-acetylglucosamine + MurAc(oyl-L-Ala-D-gamma-Glu-L-Lys-D-Ala-D-Ala)-diphospho- undecaprenol <-> UDP + Undecaprenyl-diphospho-N-acetylmuramoyl-(N-acetylglucosamine)-L-alanyl-gamma-D-glutamyl-L-lysyl-D-alanyl-D-alanine  (cytosol)
   Genes: 1590_._604_._peg_._1772

7. Undecaprenyl-diphospho-N-acetylmuramoyl-(N-acetylglucosamine)-L-alanyl-gamma-D-glutamyl-L-lysyl-D-alanyl-D-alanine:ammonia ligase (ADP-forming), EC 6.3.5.-
   ATP + NH3 + Undecaprenyl-diphospho-N-acetylmuramoyl-(N-acetylglucosamine)-L-alanyl-gamma-D-glutamyl-L-lysyl-D-alanyl-D-alanine -> ADP + Phosphate + H+ + Undecaprenyl-diphospho-N-acetylmuramoyl-(N-acetylglucosamine)-L-alanyl-D-isoglutaminyl-L-lysyl-D-alanyl-D-alanine  (cytosol)
   Genes: 1590_._604_._peg_._296 or 1590_._604_._peg_._297

Genes: 1590_._604_._peg_._1772, 1590_._604_._peg_._1774, 1590_._604_._peg_._309, 1590_._604_._peg_._296, 1590_._604_._peg_._297, 1590_._604_._peg_._2129

Subsystem: Peptidoglycan biosynthesis